Generic genome-scale metabolic model of Homo sapiens (QuantitativeBiology/ai-hackathon-humangem): Galactose metabolism
Organism: Homo sapiens
19 reactions and 22 genes.

- ATP + D-tagatose => ADP + H+ + D-Tagatose 1-Phosphate in the cytosol. Ketohexokinase (D-Tagatose) (EC 2.7.1.3), encoded by KHK. PMID 33715524, 2469615, 19158351.
- D-Tagatose 1-Phosphate <=> DHAP + glyceraldehyde in the cytosol. D-Tagatose 1-Phosphate D-Glyceraldehyde-3-Phosphate-Lyase (EC 4.1.2.13), encoded by ALDOB. PMID 33715524.
- D-tagatose-6-phosphate <=> DHAP + glyceraldehyde in the cytosol. fructose-bisphosphate aldolase (D-tagatose-6-phosphate) (EC 4.1.2.13), encoded by ALDOC or ALDOB or ALDOA. PMID 33715524.
- glucose-1-phosphate + H+ + UTP => PPi + UDP-glucose in the cytosol. UTP:alpha-D-glucose-1-phosphate uridylyltransferase (EC 2.7.7.9), encoded by UGP2. PMID 223665, 4433565, 4436332, 6318818, 6320876, 8612650.
- UDP-galactose <=> UDP-glucose in the cytosol. UDP-glucose 4-epimerase (EC 5.1.3.2), encoded by GALE. PMID 191453, 845161.
- glucose-1-phosphate + UDP-galactose <=> alpha-D-galactose-1-phosphate + UDP-glucose in the cytosol. UDP-glucose:alpha-D-galactose-1-phosphate uridylyltransferase (EC 2.7.7.12), encoded by GALT. PMID 22461411, 27005423.
- alpha-D-galactose-1-phosphate + H+ + UTP => PPi + UDP-galactose in the cytosol. UTP:alpha-D-galactose-1-phosphate uridylyltransferase (EC 2.7.7.10), encoded by UGP2. PMID 10799308, 12626383, 15862277. Minor side activity of UGP2: GALT is about 1000-fold more active toward galactose-1-phosphate in liver (PMID:15862277, mouse), and galactose-1-phosphate inhibits human UGP2 (Ki 0.47 mM, PMID:12626383).
- ATP + galactose => ADP + alpha-D-galactose-1-phosphate + H+ in the cytosol. galactokinase (galactose) (EC 2.7.1.6), encoded by GALK1 or GALK2. PMID 12694189, 7542884.
- H2O + sucrose => fructose + glucose in the extracellular. sucrose glucohydrolase (EC 3.2.1.10, 3.2.1.20, 3.2.1.48), encoded by SI or GANC or MGAM. PMID 12055199.
- 3-keto-beta-D-galactose + glucose <=> 3-ketolactose + H2O in the extracellular. 3-Ketolactose galactohydrolase (EC 3.2.1.23), encoded by LCT and GLB1L and GLB1 and TMPPE. PMID 3109378.
- lactose + NAD+ <=> 3-ketolactose + H+ + NADH in the extracellular. Lactose:(acceptor) 3-oxidoreductase (EC 1.1.99.13), no gene assigned.
- H2O + lactose => galactose + glucose in the extracellular. Lactose galactohydrolase (EC 3.2.1.23, 3.2.1.108), encoded by LCT and GLB1L and GLB1 and TMPPE. PMID 6786877.
- galactosylglycerol + H2O => galactose + glycerol in the extracellular. Galactosylglycerol galactohydrolase (EC 3.2.1.22, 3.2.1.23), encoded by GLA or GLB1. PMID 3569296.
- glucose + UDP-galactose => H+ + lactose + UDP in the Golgi apparatus. UDP-alpha-D-galactose:D-glucose 4-beta-D-galactosyltransferase (EC 2.4.1.22), encoded by B4GALT1 or B4GALT2 or LALBA.
- ATP + D-tagatose => ADP + D-tagatose-6-phosphate + H+ in the cytosol. ATP:D-tagatose 6-phosphotransferase (EC 2.7.1.3), encoded by KHK. PMID 33715524, 246961, 19158351.
- H2O + lactose => galactose + glucose in the lysosome. lactase (lactose) (EC 3.2.1.108), encoded by LCT.
- galactose + H+ + NADPH <=> galactitol + NADP+ in the cytosol. galactitol:NADP+ 1-oxidoreductase (EC 1.1.1.21), encoded by AKR1B1.
- galactose => beta-D-galactose in the nucleus. MAR20033 (EC 5.1.3.3), encoded by GALM.
- galactose => beta-D-galactose in the cytosol. MAR20034 (EC 5.1.3.3), encoded by GALM.

Genes: ALDOB, KHK, UGP2, GALE, GALK1, GALK2, GALT, SI, GANC, MGAM, LCT, GLB1L, GLB1, TMPPE, GLA, B4GALT1, B4GALT2, LALBA, ALDOC, ALDOA, AKR1B1, GALM